One subsystem of ModelinRefCondition_dad_5 (SystemsBioinformatics/cbmpy), a genome-scale metabolic model of an organism or community that the file does not name: 23 reactions.
The model file names no subsystems; reactions are grouped by the subsystem or pathway that their identifiers have in BiGG, VMH, KEGG or MetaCyc, so a group may be only a fragment of its pathway.

reaction | equation | compartment | EC | gene rule | PMID
Phosphatidate phosphatase (n-C18_3) | H2O + 1,2-dioctadec-6-9-12-trienoyl-sn-glycerol 3-phosphate => Phosphate + 1,2-Diacyl-sn-glycerol (dioctadec-6-9-12-trienoyl, n-C18_3) | cytosol | - | - | -
UDPgalactose_1,2-diacylglycerol 3-beta-D-galactosyltransferase (n-C18_3) | UDPgalactose + 1,2-Diacyl-sn-glycerol (dioctadec-6-9-12-trienoyl, n-C18_3) => H+ + UDP + 1,2-Diacyl-3-beta-D-galactosyl-sn-glycerol (n-C18_3) | cytosol | - | - | -
digalactosyldiacylglycerol synthase (n-C18_3) | UDPgalactose + 1,2-Diacyl-3-beta-D-galactosyl-sn-glycerol (n-C18_3) => UDP + Digalactosyl-diacylglycerol(n-C18_3) | cytosol | - | - | -
Phosphatidate phosphatase (n-C18_1) | H2O + 1,2-dioctadec-9-enoyl-sn-glycerol 3-phosphate => Phosphate + 1,2-Diacyl-sn-glycerol (dioctadec-9-enoyl, n-C18_1) | cytosol | - | - | -
UDPgalactose_1,2-diacylglycerol 3-beta-D-galactosyltransferase (n-C18_1) | UDPgalactose + 1,2-Diacyl-sn-glycerol (dioctadec-9-enoyl, n-C18_1) => H+ + UDP + 1,2-Diacyl-3-beta-D-galactosyl-sn-glycerol (n-C18_1) | cytosol | - | - | -
digalactosyldiacylglycerol synthase (n-C18_1) | UDPgalactose + 1,2-Diacyl-3-beta-D-galactosyl-sn-glycerol (n-C18_1) => UDP + Digalactosyl-diacylglycerol(n-C18_1) | cytosol | - | - | -
Phosphatidate phosphatase (n-C18_4) | H2O + 1,2-dioctadec-6-9-12-15-tetraenoyl-sn-glycerol 3-phosphate => Phosphate + 1,2-Diacyl-sn-glycerol (dioctadec-6-9-12-15-tetraenoyl, n-C18_4) | cytosol | - | - | -
UDPgalactose_1,2-diacylglycerol 3-beta-D-galactosyltransferase (n-C18_4) | UDPgalactose + 1,2-Diacyl-sn-glycerol (dioctadec-6-9-12-15-tetraenoyl, n-C18_4) => H+ + UDP + 1,2-Diacyl-3-beta-D-galactosyl-sn-glycerol (n-C18_4) | cytosol | - | - | -
digalactosyldiacylglycerol synthase (n-C18_4) | UDPgalactose + 1,2-Diacyl-3-beta-D-galactosyl-sn-glycerol (n-C18_4) => UDP + Digalactosyl-diacylglycerol(n-C18_4) | cytosol | - | - | -
Phosphatidate phosphatase (n-C18_2) | H2O + 1,2-dioctadec-9-12-dienoyl-sn-glycerol 3-phosphate => Phosphate + 1,2-Diacyl-sn-glycerol (dioctadec-9-12-dienoyl, n-C18_2) | cytosol | - | - | -
UDPgalactose_1,2-diacylglycerol 3-beta-D-galactosyltransferase (n-C18_2) | UDPgalactose + 1,2-Diacyl-sn-glycerol (dioctadec-9-12-dienoyl, n-C18_2) => H+ + UDP + 1,2-Diacyl-3-beta-D-galactosyl-sn-glycerol (n-C18_2) | cytosol | - | - | -
digalactosyldiacylglycerol synthase (n-C18_2) | UDPgalactose + 1,2-Diacyl-3-beta-D-galactosyl-sn-glycerol (n-C18_2) => UDP + Digalactosyl-diacylglycerol(n-C18_2) | cytosol | - | - | -
UDPgalactose_1,2-diacylglycerol 3-beta-D-galactosyltransferase (n-C16_0) | UDPgalactose + 1,2-Diacyl-sn-glycerol (dihexadecanoyl, n-C16_0) => H+ + 1,2-Diacyl-3-beta-D-galactosyl-sn-glycerol (n-C16) + UDP | cytosol | - | - | -
digalactosyldiacylglycerol synthase (n-C16_0) | UDPgalactose + 1,2-Diacyl-3-beta-D-galactosyl-sn-glycerol (n-C16) => Digalactosyl-diacylglycerol(n-C16) + UDP | cytosol | - | - | -
UDPgalactose_1,2-diacylglycerol 3-beta-D-galactosyltransferase (n-C16_1) | UDPgalactose + 1,2-Diacyl-sn-glycerol (dihexadec-9-enoyl, n-C16_1) => H+ + UDP + 1,2-Diacyl-3-beta-D-galactosyl-sn-glycerol (n-C16_1) | cytosol | - | - | -
digalactosyldiacylglycerol synthase (n-C16_1) | UDPgalactose + 1,2-Diacyl-3-beta-D-galactosyl-sn-glycerol (n-C16_1) => UDP + Digalactosyl-diacylglycerol(n-C16_1) | cytosol | - | - | -
UDPgalactose_1,2-diacylglycerol 3-beta-D-galactosyltransferase (n-C18_1) | UDPgalactose + 1,2-Diacyl-sn-glycerol (dioctadec-11-enoyl, n-C18_1) => H+ + UDP + 1,2-Diacyl-3-beta-D-galactosyl-sn-glycerol (n-C18_1) | cytosol | - | - | -
digalactosyldiacylglycerol synthase (n-C18_1) | UDPgalactose + 1,2-Diacyl-3-beta-D-galactosyl-sn-glycerol (n-C18_1) => UDP + Digalactosyl-diacylglycerol(n-C18_1) | cytosol | - | - | -
UDPgalactose_1,2-diacylglycerol 3-beta-D-galactosyltransferase (n-C18_0) | UDPgalactose + 1,2-Diacyl-sn-glycerol (dioctadecanoyl, n-C18_0) => H+ + UDP + 1,2-Diacyl-3-beta-D-galactosyl-sn-glycerol (n-C18_0) | cytosol | - | - | -
digalactosyldiacylglycerol synthase (n-C18_0) | UDPgalactose + 1,2-Diacyl-3-beta-D-galactosyl-sn-glycerol (n-C18_0) => UDP + Digalactosyl-diacylglycerol(n-C18_0) | cytosol | - | - | -
Phosphatidate phosphatase (n-C18_3) | H2O + 1,2-dioctadec-9-12-15-trienoyl-sn-glycerol 3-phosphate => Phosphate + 1,2-Diacyl-sn-glycerol (dioctadec-9-12-15-trienoyl, n-C18_3) | cytosol | - | - | -
UDPgalactose_1,2-diacylglycerol 3-beta-D-galactosyltransferase (n-C18_3) | UDPgalactose + 1,2-Diacyl-sn-glycerol (dioctadec-9-12-15-trienoyl, n-C18_3) => H+ + UDP + 1,2-Diacyl-3-beta-D-galactosyl-sn-glycerol (n-C18_3) | cytosol | - | - | -
digalactosyldiacylglycerol synthase (n-C18_3) | UDPgalactose + 1,2-Diacyl-3-beta-D-galactosyl-sn-glycerol (n-C18_3) => UDP + Digalactosyl-diacylglycerol(n-C18_3) | cytosol | - | - | -

Subsystem: Galactolipids metabolism